Thiamine metabolism in an organism or community that the file does not name
Subsystem of Model Exported from COBRA Toolbox (WalhoutLab/eFPA), a genome-scale metabolic model of an organism or community that the file does not name. It holds 3 reactions and 2 genes.

reaction | equation | compartment | EC | gene rule | PMID
RC00619 | ATP + Thiamin => H+ + AMP + Thiamine diphosphate | cytoplasm | 2.7.6.2 | tpk-1 | -
DMN0017 | Thiamine diphosphate => | cytoplasm | - | NA | -
DMN0018 | Thiamine diphosphate => | mitochondrion | - | NA | -

Genes: tpk-1, NA